Organism: Escherichia coli
Category: Metabolic

Steps
1. PS(16:0/18:1(9Z)) + Hydrogen Ion => Carbon dioxide + PE(16:0/18:1(9Z)); catalysed by Phosphatidylserine decarboxylase proenzyme (psd)
2. Dihydroxyacetone phosphate + Hydrogen Ion + NADPH => NADP + Glycerol 3-phosphate; catalysed by glycerol-3-phosphate dehydrogenase (aerobic) (gpsA); EC 1.1.1.94
3. Acyl carrier protein (acpP) + Glycerol 3-phosphate => Acyl carrier protein (acpP) + LPA(18:1(9Z)/0:0); catalysed by Glycerol-3-phosphate acyltransferase (plsB)
4. LPA(18:1(9Z)/0:0) + Stearoyl-CoA => Coenzyme A + DG(19:1(9Z)/18:1(9Z)/0:0); catalysed by 1-acyl-sn-glycerol-3-phosphate acyltransferase (plsC)
5. Cytidine triphosphate + Hydrogen Ion + DG(19:1(9Z)/18:1(9Z)/0:0) => CDP-DG(19:1(9Z)/18:1(9Z)) + Pyrophosphate; catalysed by Phosphatidate cytidylyltransferase (cdsA)
6. CDP-DG(19:1(9Z)/18:1(9Z)) + Glycerol 3-phosphate => Cytidine monophosphate + Hydrogen Ion + PGP(18:1(9Z)/18:1(9Z)); catalysed by CDP-diacylglycerol--glycerol-3-phosphate 3-phosphatidyltransferase (pgsA)
7. CDP-DG(19:1(9Z)/18:1(9Z)) + L-Serine => Cytidine monophosphate + Hydrogen Ion + PS(19:iso/18:1(9Z)); catalysed by CDP-diacylglycerol--serine O-phosphatidyltransferase (pssA)
8. Acyl carrier protein (acpP) + LPA(18:1(9Z)/0:0) => Acyl carrier protein (acpP) + DG(19:1(9Z)/18:1(9Z)/0:0); catalysed by 1-acyl-sn-glycerol-3-phosphate acyltransferase (plsC)
9. Octadecenoyl-CoA (N-C18:1CoA) + Glycerol 3-phosphate => Coenzyme A + LPA(18:1(9Z)/0:0); catalysed by Glycerol-3-phosphate acyltransferase (plsB)
10. Water + PGP(16:0/16:0) => PG(16:0/16:0) + Phosphate; catalysed by phosphatidylglycerophosphatase (pgpB, pgpA)
11. PG(16:0/16:0) + PE(16:0/18:1(9Z)) => Ethanolamine + CL(16:0/16:0/16:0/18:1(9Z)); catalysed by cardiolipin synthase c (clsC)

Linked pathways
glycolysis and pyruvate dehydrogenase (SMP00807)

Proteins
1-acyl-sn-glycerol-3-phosphate acyltransferase (plsC, P26647); Glycerol-3-phosphate dehydrogenase [NAD(P)+] (gpsA, P0A6S7); Phosphatidylglycerophosphatase A (pgpA, P18200); CDP-diacylglycerol--serine O-phosphatidyltransferase (pssA, P23830); Acyl carrier protein (acpP, P0A6A8); Glycerol-3-phosphate acyltransferase (plsB, P0A7A7); CDP-diacylglycerol--glycerol-3-phosphate 3-phosphatidyltransferase (pgsA, P0ABF8); cardiolipin synthase c (clsC, P75919); Phosphatidate cytidylyltransferase (cdsA, P0ABG1); Phosphatidylserine decarboxylase proenzyme (psd, P0A8K1); Phosphatidylglycerophosphatase B (pgpB, P0A924)

Metabolites
CDP-DG(19:1(9Z)/18:1(9Z)); CL(16:0/16:0/16:0/18:1(9Z)); Carbon dioxide; Coenzyme A; Cytidine monophosphate; Cytidine triphosphate; DG(19:1(9Z)/18:1(9Z)/0:0); Dihydroxyacetone phosphate; Ethanolamine; Glycerol 3-phosphate; Hydrogen Ion; L-Serine; LPA(18:1(9Z)/0:0); NADP; NADPH; Octadecenoyl-CoA (N-C18:1CoA); PE(16:0/18:1(9Z)); PG(16:0/16:0); PGP(16:0/16:0); PGP(18:1(9Z)/18:1(9Z)); PS(16:0/18:1(9Z)); PS(19:iso/18:1(9Z)); Phosphate; Pyrophosphate; Stearoyl-CoA; Water

Description
Phospholipids are membrane components in E. coli. The major phospholipids of E. coli are phosphatidylethanolamine, phosphatidylglycerol, and cardiolipin. All phospholipids contain sn-glycerol-3-phosphate esterified with fatty acids at the sn-1 and sn-2 positions. The reaction starts from a glycerone phosphate (dihydroxyacetone phosphate) produced in glycolysis. The glycerone phosphate is transformed into an sn-glycerol 3-phosphate (glycerol 3 phosphate) by NADPH-driven glycerol-3-phosphate dehydrogenase. sn-Glycerol 3-phosphate is transformed to a 1-acyl-sn-glycerol 3-phosphate (lysophosphatidic acid). This can be achieved by an sn-glycerol-3-phosphate acyltransferase that interacts either with a long-chain acyl-CoA or with an acyl-[acp]. The 1-acyl-sn-glycerol 3-phosphate is transformed into a 1,2-diacyl-sn-glycerol 3-phosphate (phosphatidic acid) through a 1-acylglycerol-3-phosphate O-acyltransferase. This compound is then converted into a CPD-diacylglycerol through a CTP phosphatidate cytididyltransferase. CPD-diacylglycerol can be transformed either into an L-1-phosphatidylserine or an L-1-phosphatidylglycerol-phosphate through a phosphatidylserine synthase or a phosphatidylglycerophosphate synthase, respectively. The L-1-phosphatidylserine transforms into L-1-phosphatidylethanolamine through a phosphatidylserine decarboxylase. On the other hand, L-1-phosphatidylglycerol-phosphate gets transformed into an L-1-phosphatidyl-glycerol through a phosphatidylglycerophosphatase. These 2 products combine to produce a cardiolipin and an ethanolamine. The L-1 phosphatidyl-glycerol can also interact with cardiolipin synthase resulting in a glycerol and a cardiolipin.

References
PMID 26443744

Pathway: Phospholipid Biosynthesis CL(16:0/16:0/16:0/18:1(9Z)) (SMP0001274, PW001258)